Isoquinoline alkaloid biosynthesis in Ilyobacter polytropus (strain DSM 2926 / CuHBu1)
Subsystem of Path2Models BMID000000140881, a genome-scale metabolic model of Ilyobacter polytropus (strain DSM 2926 / CuHBu1). It holds 2 reactions and 6 genes.
The model assigns no subsystems; reactions are grouped by the KEGG pathway of their KEGG reaction, so a group may be only a fragment of its pathway. Arrows are two-way because the pipeline did not curate directions.

1. L-tyrosine:2-oxoglutarate aminotransferase, EC 2.6.1.1, 2.6.1.5, 2.6.1.57, 2.6.1.9
   2-oxoglutarate + L-tyrosine zwitterion ⇌ 3-(4-hydroxyphenyl)pyruvate + L-glutamate  (intracellular)
   Genes: Ilyop_1756 or Ilyop_2504 or Ilyop_1685 or Ilyop_2702 or Ilyop_2409 or MetaCyc_GJ9I_2593_MONOMER

2. L-Tyrosine:oxygen oxidoreductase (deaminating), EC 1.4.3.2
   H(+) + H2O + dioxygen + L-tyrosine zwitterion ⇌ H(+) + NH4(+) + 3-(4-hydroxyphenyl)pyruvate + hydrogen peroxide  (intracellular)
   Genes: Ilyop_1685 or Ilyop_1756 or Ilyop_2409 or Ilyop_2504 or Ilyop_2702